Alanine, aspartate and glutamate metabolism in an organism or community that the file does not name
Subsystem of 1496.5992.PATRIC.KEGGprot.bhi (csbl/cdifficile_diet_interactions), a genome-scale metabolic model of an organism or community that the file does not name. It holds 21 reactions and 40 genes.
The model file names no subsystems; reactions are grouped by the subsystem or pathway that their identifiers have in BiGG, VMH, KEGG or MetaCyc, so a group may be only a fragment of its pathway.
Gene identifiers with a prefix, such as pdc:CDIF630_00615, appear to be sequence matches in KEGG and can belong to other species.

1. 2-Oxosuccinamate amidohydrolase, EC 3.5.1.-, 3.5.1.3
   2-Oxosuccinamate + H2O ⇌ NH3 + Oxaloacetate  (cytosol)
   Genes: pdc:CDIF630_00615 or pdc:CDIF630_03000

2. 2-Oxoglutaramate amidohydrolase, EC 3.5.1.-, 3.5.1.111, 3.5.1.3
   2-Oxoglutaramate + H2O ⇌ NH3 + 2-Oxoglutarate  (cytosol)
   Genes: pdc:CDIF630_00615 or pdc:CDIF630_03000

3. GOGAT, EC 1.4.1.13
   NADP + 2 L-Glutamate ⇌ 2-Oxoglutarate + L-Glutamine + NADPH + H+  (cytosol)
   Genes: fva:FV113G1_09890 or phx:KGNDJEFE_01414 or cdf:CD630_15370 or rev:HUE57_11660 or sva:SVA_2724

4. Glutamate Dehydrogenase 2, EC 1.4.1.3, 1.4.1.4
   H2O + NADP + L-Glutamate ⇌ NADPH + NH3 + 2-Oxoglutarate + H+  (cytosol)
   Genes: fva:FV113G1_09890 or phx:KGNDJEFE_01414 or cdf:CD630_15370 or mbj:KQ51_01037 or rev:HUE57_11660 or sva:SVA_2724

5. L-Glutamate:NAD+ oxidoreductase (deaminating), EC 1.4.1.2, 1.4.1.3, 1.4.1.4
   H2O + NAD + L-Glutamate ⇌ NADH + NH3 + 2-Oxoglutarate + H+  (cytosol)
   Genes: cdf:CD630_01790

6. Gaba Transaminase, EC 2.6.1.19
   2-Oxoglutarate + GABA ⇌ 4-Oxobutanoate + L-Glutamate  (cytosol)
   Genes: cdf:CD630_21580

7. Glutamate-Ammonia Ligase, EC 6.3.1.2
   ATP + NH3 + L-Glutamate → ADP + Phosphate + L-Glutamine + H+  (cytosol)
   Genes: cdf:CD630_13430

8. GLUN, EC 3.5.1.2, 3.5.1.38, 6.3.5.4
   H2O + L-Glutamine → NH3 + L-Glutamate  (cytosol)
   Genes: ctc:CTC_01706 or cdf:CD630_05580 or hht:F506_08165 or cdf:CD630_35910 or cdc:CD196_3382 or cdf:CD630_35890 or cdf:CD630_35880 or haxi:HAALTHF_04080n

9. Glucosamine--Fructose-6-Phosphate Aminotransferase (Isomerizing), EC 2.6.1.16
   L-Glutamine + D-fructose-6-phosphate ⇌ L-Glutamate + D-Glucosamine phosphate  (cytosol)
   Genes: bprl:CL2_10100 or cdf:CD630_01200 or mas:Mahau_0167

10. 1-Pyrroline-5-Carboxylate Dehydrogenase, EC 1.5.1.12
   2 H2O + NAD + 1-Pyrroline-5-carboxylate ⇌ NADH + L-Glutamate + H+  (cytosol)

11. AS, EC 6.3.5.4
   H2O + ATP + L-Aspartate + L-Glutamine → PPi + AMP + L-Glutamate + 2 H+ + L-Asparagine  (cytosol)
   Genes: cdf:CD630_16320 or cdc:CD196_0376

12. ASNN, EC 3.5.1.1, 3.5.1.38
   L-Asparagine + H2O → L-Aspartate + NH3  (cytosol)
   Genes: lec:LGMK_02530 or oan:Oant_0630 or hht:F506_08165 or cdf:CD630_25160

13. L-Aspartate 4-Carboxy-Lyase (L-Alanine-Forming), EC 4.1.1.12
   L-Aspartate + H+ → CO2 + L-Alanine  (cytosol)
   Genes: cdf:CD630_25150

14. Alanine--Glyoxylate Aminotransferase, EC 2.6.1.44
   L-Alanine + Glyoxalate ⇌ Pyruvate + Glycine  (cytosol)
   Genes: cex:CSE_12940 or pcl:Pcal_1612

15. L-Alanine:NAD+ oxidoreductase (deaminating), EC 1.4.1.1
   H2O + NAD + L-Alanine ⇌ NADH + NH3 + Pyruvate + H+  (cytosol)
   Genes: meq:MSWHS_0874

16. Aspartate Racemase, EC 5.1.1.13
   L-Aspartate ⇌ D-Aspartate  (cytosol)
   Genes: cdc:CD196_1898 or cdf:CD630_22540

17. L-ASPARTATE-OXIDASE-RXN, EC 1.4.3.16, 1.4.3.2
   H2O + O2 + L-Aspartate → NH3 + H2O2 + Oxaloacetate  (cytosol)
   Genes: cdf:CD630_23710

18. L-Aspartate:ammonia ligase (AMP-forming), EC 6.3.1.1, 6.3.5.4
   ATP + NH3 + L-Aspartate → PPi + AMP + 2 H+ + L-Asparagine  (cytosol)
   Genes: cdf:CD630_26950

19. L-Aspartate ammonia-lyase, EC 3.5.1.38, 4.3.1.1
   L-Aspartate ⇌ NH3 + Fumarate  (cytosol)
   Genes: caby:Cabys_2095 or nev:NTE_00759 or slr:L21SP2_1966

20. 2-(Nomega-L-arginino)succinate arginine-lyase (fumarate-forming), EC 4.3.2.1
   L-Argininosuccinate ⇌ L-Arginine + Fumarate  (cytosol)
   Genes: cdf:CD630_25000

21. ARGSS, EC 6.3.4.5
   ATP + L-Aspartate + Citrulline → PPi + AMP + 2 H+ + L-Argininosuccinate  (cytosol)
   Genes: cdf:CD630_17850